ecModel_batch (SysBioChalmers/EnzymeConstrained_humanModels): Vitamin B6 metabolism
Organism: Homo sapiens
20 reactions and 7 genes.

- H2O + pyridoxal-phosphate => pmet_HMR_4064 in the cytosol. (arm), encoded by SH3BP1 or PHOSPHO2 or ENSG00000213160 or PDXP.
- pmet_HMR_4064 [cytosol] + 0.00018275 prot_Q9Y3L3 [extracellular] => Pi [cytosol] + pyridoxal [cytosol]. (No1), encoded by SH3BP1.
- ATP [cytosol] + pyridoxal [cytosol] + 4.5687e-05 prot_O00764 [extracellular] => ADP [cytosol] + H+ [cytosol] + pyridoxal-phosphate [cytosol]. (No1), encoded by PDXK.
- H2O2 [cytosol] + pyridoxal [cytosol] + 0.0013889 prot_Q9NVS9 [extracellular] => O2 [cytosol] + pyridoxine [cytosol]. (No1), encoded by PNPO.
- ATP [cytosol] + pyridoxine [cytosol] + 4.5687e-05 prot_O00764 [extracellular] => ADP [cytosol] + H+ [cytosol] + pyridoxine-phosphate [cytosol]. (No1), encoded by PDXK.
- O2 [cytosol] + pyridoxine-phosphate [cytosol] + 0.0013889 prot_Q9NVS9 [extracellular] => H2O2 [cytosol] + pyridoxal-phosphate [cytosol]. (No1), encoded by PNPO.
- H2O + pyridoxine-phosphate => pmet_HMR_8725 in the cytosol. (arm), encoded by PHOSPHO2 or PDXP.
- 0.00018275 prot_Q8TCD6 [extracellular] + pmet_HMR_8725 [cytosol] => Pi [cytosol] + pyridoxine [cytosol]. (No1), encoded by PHOSPHO2.
- O2 [cytosol] + pyridoxine [cytosol] + 0.0013889 prot_Q9NVS9 [extracellular] => H2O2 [cytosol] + pyridoxal [cytosol]. (reversible) (No1), encoded by PNPO.
- H2O [cytosol] + O2 [cytosol] + pyridoxal [cytosol] + 9.2593e-06 prot_Q06278 [extracellular] => 4-pyridoxate [cytosol] + H2O2 [cytosol]. (No1), encoded by AOX1.
- 0.00018275 prot_Q96GD0 [extracellular] + pmet_HMR_8725 [cytosol] => Pi [cytosol] + pyridoxine [cytosol]. (No2), encoded by PDXP.
- pmet_HMR_4064 [cytosol] + 0.00018275 prot_Q8TCD6 [extracellular] => Pi [cytosol] + pyridoxal [cytosol]. (No2), encoded by PHOSPHO2.
- pmet_HMR_4064 [cytosol] + 0.00018275 prot_Q8NBE8 [extracellular] => Pi [cytosol] + pyridoxal [cytosol]. (No3), encoded by ENSG00000213160.
- pmet_HMR_4064 [cytosol] + 0.00018275 prot_Q96GD0 [extracellular] => Pi [cytosol] + pyridoxal [cytosol]. (No4), encoded by PDXP.
- ATP [cytosol] + pyridoxamine [cytosol] + 0.0001462 prot_O00764 [extracellular] => ADP [cytosol] + H+ [cytosol] + pyridoxamine-phosphate [cytosol]. (No1), encoded by PDXK.
- H2O [cytosol] + O2 [cytosol] + pyridoxamine-phosphate [cytosol] + 0.0013889 prot_Q9NVS9 [extracellular] => H+ [cytosol] + H2O2 [cytosol] + NH3 [cytosol] + pyridoxal-phosphate [cytosol]. (No1), encoded by PNPO.
- H2O + pyridoxamine-phosphate => pmet_HMR_8724 in the cytosol. (arm), encoded by PHOSPHO2 or PDXP.
- 0.00018275 prot_Q8TCD6 [extracellular] + pmet_HMR_8724 [cytosol] => Pi [cytosol] + pyridoxamine [cytosol]. (No1), encoded by PHOSPHO2.
- H2O [cytosol] + O2 [cytosol] + pyridoxamine [cytosol] + 0.0013889 prot_Q9NVS9 [extracellular] => H+ [cytosol] + H2O2 [cytosol] + NH3 [cytosol] + pyridoxal [cytosol]. (No1), encoded by PNPO.
- 0.00018275 prot_Q96GD0 [extracellular] + pmet_HMR_8724 [cytosol] => Pi [cytosol] + pyridoxamine [cytosol]. (No2), encoded by PDXP.